Transport, solvent extrusion in an organism or community that the file does not name
Subsystem of AA4 (Toepfer-Lab/C7-maize-syncom), a genome-scale metabolic model of an organism or community that the file does not name. It holds 16 reactions and 12 genes.
The model file names no subsystems; reactions are grouped by the subsystem or pathway that their identifiers have in BiGG, VMH, KEGG or MetaCyc, so a group may be only a fragment of its pathway.

- Ampicillin [periplasm] + H+ [periplasm] → Ampicillin [extracellular space] + H+ [cytosol]. Ampicilin  transport out via proton antiport TtgABC system  periplasmexternal, encoded by (WP_010436044.1 and WP_025202923.1 and WP_068795052.1) or (WP_032679304.1 and WP_079231542.1 and WP_079231543.1).
- Chloramphenicol [cytosol] + H+ [periplasm] → Chloramphenicol [extracellular space] + H+ [cytosol]. Chloramphenicol extrusion, encoded by (WP_010436044.1 and WP_025202923.1 and WP_068795052.1) or (WP_032679304.1 and WP_079231542.1 and WP_079231543.1).
- Formaldehyde [cytosol] + H+ [periplasm] → Formaldehyde [extracellular space] + H+ [cytosol]. Formaldehyde extrusion pump, encoded by WP_014168988.1 and WP_025204620.1 and WP_079231319.1.
- Formaldehyde [cytosol] + H+ [periplasm] → Formaldehyde [periplasm] + H+ [cytosol]. Formaldehyde extrusion  pp, encoded by WP_014169771.1.
- H+ [periplasm] + Indole 3 acetate [cytosol] → H+ [cytosol] + Indole 3 acetate [periplasm]. Indole 3 acetic acid export  periplasm, encoded by WP_014171919.1.
- H+ [periplasm] + Indole [cytosol] → H+ [cytosol] + Indole [extracellular space]. Indole transport out via proton antiport  cytosolexternal, encoded by (WP_010436044.1 and WP_025202923.1 and WP_068795052.1) or (WP_032679304.1 and WP_079231542.1 and WP_079231543.1).
- H+ [periplasm] + Indole [periplasm] → H+ [cytosol] + Indole [extracellular space]. Indole transport out via proton antiport  periplasmexternal, encoded by (WP_010436044.1 and WP_025202923.1 and WP_068795052.1) or (WP_032679304.1 and WP_079231542.1 and WP_079231543.1).
- H+ [periplasm] + M-Xylene [cytosol] → H+ [cytosol] + M-Xylene [extracellular space]. M xylene  transport out via proton antiport  cytosolexternal, encoded by (WP_010436044.1 and WP_025202923.1 and WP_068795052.1) or (WP_032679304.1 and WP_079231542.1 and WP_079231543.1).
- H+ [periplasm] + M-Xylene [periplasm] → H+ [cytosol] + M-Xylene [extracellular space]. M xylene transport out via proton antiport  periplasmexternal, encoded by (WP_010436044.1 and WP_025202923.1 and WP_068795052.1) or (WP_032679304.1 and WP_079231542.1 and WP_079231543.1).
- H+ [periplasm] + P-methyltoluene [cytosol] → H+ [cytosol] + P-methyltoluene [extracellular space]. P xylene  transport out via proton antiport  cytosolexternal, encoded by (WP_010436044.1 and WP_025202923.1 and WP_068795052.1) or (WP_032679304.1 and WP_079231542.1 and WP_079231543.1).
- H+ [periplasm] + P-methyltoluene [periplasm] → H+ [cytosol] + P-methyltoluene [extracellular space]. P xylene transport out via proton antiport  periplasmexternal, encoded by (WP_010436044.1 and WP_025202923.1 and WP_068795052.1) or (WP_032679304.1 and WP_079231542.1 and WP_079231543.1).
- H+ [periplasm] + Toluene [cytosol] → H+ [cytosol] + Toluene [extracellular space]. Toluene  transport out via proton antiport  cytosolexternal, encoded by (WP_010436044.1 and WP_025202923.1 and WP_068795052.1) or (WP_032679304.1 and WP_079231542.1 and WP_079231543.1).
- H+ [periplasm] + Toluene [cytosol] → H+ [cytosol] + Toluene [periplasm]. Toluene  transport out via proton antiport  cytosolperiplasm, encoded by WP_014169767.1.
- H+ [periplasm] + Toluene [periplasm] → H+ [cytosol] + Toluene [extracellular space]. Toluene transport out via proton antiport  periplasmexternal, encoded by (WP_010436044.1 and WP_025202923.1 and WP_068795052.1) or (WP_032679304.1 and WP_079231542.1 and WP_079231543.1).
- H+ [periplasm] + Tetracycline [cytosol] → H+ [cytosol] + Tetracycline [extracellular space]. Tetracycline transport via TtgABC  system, encoded by (WP_010436044.1 and WP_025202923.1 and WP_068795052.1) or (WP_032679304.1 and WP_079231542.1 and WP_079231543.1).
- H+ [periplasm] + Tetracycline [cytosol] → H+ [cytosol] + Tetracycline [periplasm]. Tetracycline Efflux  MSF, encoded by WP_014169767.1.